Pathway: Degradation of aromatic compounds - Paraburkholderia largidicola
KEGG pathway plad01220
Organism: Paraburkholderia largidicola (Prokaryotes > Bacteria > Betaproteobacteria > Paraburkholderia)
The steps and any description are KEGG's general ones. This genome's genes are matched to them by orthology.
Only part of this genome's gene assignments is listed here.
Class: Pathway map

Microorganisms are known to be capable of degrading diverse chemical substances including man-made chemicals in the environment that are mostly aromatic compounds. This diagram illustrates combination patterns of reaction modules for biodegradation of aromatic compounds, consisting of three main types of ring dihydroxylation modules, followed by meta- or ortho-cleavage modules, together with an optional preprocessing module for converting methyl group to carboxyl group on the aromatic ring.

Benzoate degradation, benzoate => catechol / methylbenzoate => methylcatechol (module M00551, complete in this genome):
Step 1: Benzoate => (1R,6S)-1,6-Dihydroxycyclohexa-2,4-diene-1-carboxylate. Benzoate + NADH + H+ + Oxygen <=> (1R,6S)-1,6-Dihydroxycyclohexa-2,4-diene-1-carboxylate + NAD+ (R05621, EC 1.14.12.10). Catalysed by benzoate/toluate 1,2-dioxygenase subunit alpha: benA (PPGU16_38040); benzoate/toluate 1,2-dioxygenase subunit beta: benB (PPGU16_38050); benzoate/toluate 1,2-dioxygenase reductase component: benC (PPGU16_38060).
Step 2: (1R,6S)-1,6-Dihydroxycyclohexa-2,4-diene-1-carboxylate => Catechol. (1R,6S)-1,6-Dihydroxycyclohexa-2,4-diene-1-carboxylate + NAD+ <=> Catechol + NADH + CO2 + H+ (R00813, EC 1.3.1.25). Catalysed by dihydroxycyclohexadiene carboxylate dehydrogenase: benD (PPGU16_38070).
Step 3: New starting compound: Toluate => cis-1,2-Dihydroxy-4-methylcyclohexa-3,5-diene-1-carboxylate. Toluate + Oxygen + NADH + H+ <=> cis-1,2-Dihydroxy-4-methylcyclohexa-3,5-diene-1-carboxylate + NAD+ (R05290, EC 1.14.12.-). Catalysed by benzoate/toluate 1,2-dioxygenase subunit alpha: benA; benzoate/toluate 1,2-dioxygenase subunit beta: benB; benzoate/toluate 1,2-dioxygenase reductase component: benC.
Step 4: cis-1,2-Dihydroxy-4-methylcyclohexa-3,5-diene-1-carboxylate => 4-Methylcatechol. cis-1,2-Dihydroxy-4-methylcyclohexa-3,5-diene-1-carboxylate + NAD+ <=> 4-Methylcatechol + CO2 + NADH + H+ (R05292, EC 1.3.1.67). Catalysed by dihydroxycyclohexadiene carboxylate dehydrogenase: benD.
Step 5: New starting compound: o-Toluate => 1,2-Dihydroxy-6-methylcyclohexa-3,5-dienecarboxylate. o-Toluate + Oxygen + NADH + H+ <=> 1,2-Dihydroxy-6-methylcyclohexa-3,5-dienecarboxylate + NAD+ (R05428, EC 1.14.12.-). Catalysed by benzoate/toluate 1,2-dioxygenase subunit alpha: benA; benzoate/toluate 1,2-dioxygenase subunit beta: benB; benzoate/toluate 1,2-dioxygenase reductase component: benC.
Step 6: 1,2-Dihydroxy-6-methylcyclohexa-3,5-dienecarboxylate => 2,3-Dihydroxytoluene. 1,2-Dihydroxy-6-methylcyclohexa-3,5-dienecarboxylate + NAD+ <=> 2,3-Dihydroxytoluene + NADH + CO2 + H+ (R05314, EC 1.3.1.68). Catalysed by dihydroxycyclohexadiene carboxylate dehydrogenase: benD.
Step 7: New starting compound: m-Methylbenzoate => 1,6-Dihydroxy-5-methylcyclohexa-2,4-dienecarboxylate. m-Methylbenzoate + NADH + Oxygen + H+ <=> 1,6-Dihydroxy-5-methylcyclohexa-2,4-dienecarboxylate + NAD+ (R05665, EC 1.14.12.-). Catalysed by benzoate/toluate 1,2-dioxygenase subunit alpha: benA; benzoate/toluate 1,2-dioxygenase subunit beta: benB; benzoate/toluate 1,2-dioxygenase reductase component: benC.
Step 8: 1,6-Dihydroxy-5-methylcyclohexa-2,4-dienecarboxylate => 2,3-Dihydroxytoluene. 1,6-Dihydroxy-5-methylcyclohexa-2,4-dienecarboxylate + NAD+ <=> 2,3-Dihydroxytoluene + CO2 + NADH + H+ (R05309, EC 1.3.1.-). Catalysed by dihydroxycyclohexadiene carboxylate dehydrogenase: benD.

Catechol ortho-cleavage, catechol => 3-oxoadipate (module M00568, complete in this genome):
Step 1: Catechol => cis,cis-Muconate. Catechol + Oxygen <=> cis,cis-Muconate (R00817, EC 1.13.11.1). Catalysed by catechol 1,2-dioxygenase: catA (PPGU16_47210).
Step 2: cis,cis-Muconate <=> (S)-5-Oxo-2,5-dihydrofuran-2-acetate (R06989, EC 5.5.1.1). Catalysed by muconate cycloisomerase: catB (PPGU16_47220).
Step 3: (S)-5-Oxo-2,5-dihydrofuran-2-acetate <=> 2-Oxo-2,3-dihydrofuran-5-acetate (R06990, EC 5.3.3.4). Catalysed by muconolactone D-isomerase: catC (PPGU16_47200).
Step 4: 2-Oxo-2,3-dihydrofuran-5-acetate => 3-Oxoadipate. 2-Oxo-2,3-dihydrofuran-5-acetate + H2O <=> 3-Oxoadipate (R02991, EC 3.1.1.24). Catalysed by 3-oxoadipate enol-lactonase: PPGU16_45830.

Homoprotocatechuate degradation, homoprotocatechuate => 2-oxohept-3-enedioate (module M00533, partly present):
Step 1: 3,4-Dihydroxyphenylacetate => 2-Hydroxy-5-carboxymethylmuconate semialdehyde. 3,4-Dihydroxyphenylacetate + Oxygen <=> 2-Hydroxy-5-carboxymethylmuconate semialdehyde (R03303, EC 1.13.11.15). Catalysed by 3,4-dihydroxyphenylacetate 2,3-dioxygenase: hpaD (PPGU16_72770).
Step 2: 2-Hydroxy-5-carboxymethylmuconate semialdehyde => 5-Carboxymethyl-2-hydroxymuconate. 2-Hydroxy-5-carboxymethylmuconate semialdehyde + NAD+ + H2O <=> 5-Carboxymethyl-2-hydroxymuconate + NADH + H+ (R04418, EC 1.2.1.60). Catalysed by 5-carboxymethyl-2-hydroxymuconic-semialdehyde dehydrogenase: hpaE (PPGU16_72780).
Step 3: 5-Carboxymethyl-2-hydroxymuconate <=> 5-Carboxy-2-oxohept-3-enedioate (R04379, EC 5.3.3.10). Catalysed by 5-carboxymethyl-2-hydroxymuconate isomerase: hpcD (PPGU16_72760).
Step 4: 5-Carboxy-2-oxohept-3-enedioate => 2-Hydroxyhepta-2,4-dienedioate. Reaction R04380.
Step 5: 2-Hydroxyhepta-2,4-dienedioate => 2-Oxohept-3-enedioate. Reaction R04134.

Further reactions:
  trans-Cinnamate => cis-3-(3-Carboxyethenyl)-3,5-cyclohexadiene-1,2-diol. trans-Cinnamate + Oxygen + NADH + H+ <=> cis-3-(3-Carboxyethenyl)-3,5-cyclohexadiene-1,2-diol + NAD+ (R06783, EC 1.14.12.19). Catalysed by 3-phenylpropionate/trans-cinnamate dioxygenase ferredoxin component: PPGU16_49730.
  E-Phenylitaconyl-CoA => (2S)-[(R)-Hydroxy(phenyl)methyl]succinyl-CoA. E-Phenylitaconyl-CoA + H2O <=> (2S)-[(R)-Hydroxy(phenyl)methyl]succinyl-CoA (R05599, EC 4.2.1.180). Catalysed by (E)-benzylidenesuccinyl-CoA hydratase: yngF (PPGU16_47700).
  4-Methylcatechol => 3-Methyl-cis,cis-hexadienedioate. 4-Methylcatechol + Oxygen <=> 3-Methyl-cis,cis-hexadienedioate (R05299, EC 1.13.11.1). Catalysed by catechol 1,2-dioxygenase: catA.
  3-Methyl-cis,cis-hexadienedioate <=> 3-Methylmuconolactone (R09229, EC 5.5.1.1). Catalysed by muconate cycloisomerase: catB.
  Toluate => cis-1,2-Dihydroxy-4-methylcyclohexa-3,5-diene-1-carboxylate. Toluate + Oxygen + NADPH + H+ <=> cis-1,2-Dihydroxy-4-methylcyclohexa-3,5-diene-1-carboxylate + NADP+ (R05291, EC 1.14.12.-). Catalysed by benzoate/toluate 1,2-dioxygenase subunit alpha: benA; benzoate/toluate 1,2-dioxygenase subunit beta: benB; benzoate/toluate 1,2-dioxygenase reductase component: benC.
  cis-1,2-Dihydroxy-4-methylcyclohexa-3,5-diene-1-carboxylate => 4-Methylcatechol. cis-1,2-Dihydroxy-4-methylcyclohexa-3,5-diene-1-carboxylate + NADP+ <=> 4-Methylcatechol + CO2 + NADPH + H+ (R05293, EC 1.3.1.67). Catalysed by dihydroxycyclohexadiene carboxylate dehydrogenase: benD.
  3,4-Dihydroxybenzoate => 3-Carboxy-cis,cis-muconate. 3,4-Dihydroxybenzoate + Oxygen <=> 3-Carboxy-cis,cis-muconate (R01631, EC 1.13.11.3). Catalysed by protocatechuate 3,4-dioxygenase, alpha subunit: pcaG (PPGU16_44790); protocatechuate 3,4-dioxygenase, beta subunit: pcaH (PPGU16_44780).
  3-Carboxy-cis,cis-muconate => 2-Carboxy-2,5-dihydro-5-oxofuran-2-acetate. 2-Carboxy-2,5-dihydro-5-oxofuran-2-acetate <=> 3-Carboxy-cis,cis-muconate (R03307, EC 5.5.1.2). Catalysed by 3-carboxy-cis,cis-muconate cycloisomerase: pcaB_1 (PPGU16_45840), pcaB_2 (PPGU16_78550).
  2-Carboxy-2,5-dihydro-5-oxofuran-2-acetate => 2-Oxo-2,3-dihydrofuran-5-acetate. 2-Carboxy-2,5-dihydro-5-oxofuran-2-acetate <=> 2-Oxo-2,3-dihydrofuran-5-acetate + CO2 (R03470, EC 4.1.1.44). Catalysed by 4-carboxymuconolactone decarboxylase: PPGU16_16560.
  4-Hydroxybenzoate => 3,4-Dihydroxybenzoate. 4-Hydroxybenzoate + Oxygen + NADPH + H+ <=> 3,4-Dihydroxybenzoate + NADP+ + H2O (R01298, EC 1.14.13.2). Catalysed by p-hydroxybenzoate 3-monooxygenase: pobA_1 (PPGU16_45870), pobA_2 (PPGU16_47050).
  Benzoate => (1R,6S)-1,6-Dihydroxycyclohexa-2,4-diene-1-carboxylate. Benzoate + NADPH + H+ + Oxygen <=> (1R,6S)-1,6-Dihydroxycyclohexa-2,4-diene-1-carboxylate + NADP+ (R05622, EC 1.14.12.10). Catalysed by benzoate/toluate 1,2-dioxygenase subunit alpha: benA; benzoate/toluate 1,2-dioxygenase subunit beta: benB; benzoate/toluate 1,2-dioxygenase reductase component: benC.
  Phenol => 4-Hydroxybenzoate. 4-Hydroxybenzoate <=> Phenol + CO2 (R01238, EC 4.1.1.61). Catalysed by flavin prenyltransferase: ubiX_1 (PPGU16_28720), ubiX_2 (PPGU16_61550).
  4-Hydroxyphenylacetate => 3,4-Dihydroxyphenylacetate. 4-Hydroxyphenylacetate + Oxygen + NADH + H+ <=> 3,4-Dihydroxyphenylacetate + NAD+ + H2O (R02698, EC 1.14.14.9). Catalysed by flavin reductase (NADH): hpaC_1 (PPGU16_14070), hpaC_2 (PPGU16_74090).
  2-Chloromaleylacetate => 2-Maleylacetate. 2-Chloromaleylacetate + NADH <=> 2-Maleylacetate + NAD+ + Cl- (R05355, EC 1.3.1.32). Catalysed by maleylacetate reductase: macA_1 (PPGU16_55110), macA_2 (PPGU16_80360).
  Phenylpropanoate => cis-3-(Carboxy-ethyl)-3,5-cyclo-hexadiene-1,2-diol. Phenylpropanoate + Oxygen + NADH + H+ <=> cis-3-(Carboxy-ethyl)-3,5-cyclo-hexadiene-1,2-diol + NAD+ (R06782, EC 1.14.12.19). Catalysed by 3-phenylpropionate/trans-cinnamate dioxygenase ferredoxin component: PPGU16_49730.
  1-Hydroxymethylnaphthalene => 1-Naphthaldehyde. 1-Hydroxymethylnaphthalene + NAD+ <=> 1-Naphthaldehyde + NADH + H+ (R06917, EC 1.1.1.1). Catalysed by alcohol dehydrogenase, propanol-preferring: PPGU16_39700.
  (2-Naphthyl)methanol => 2-Naphthaldehyde. (2-Naphthyl)methanol + NAD+ <=> 2-Naphthaldehyde + NADH + H+ (R06927, EC 1.1.1.1). Catalysed by alcohol dehydrogenase, propanol-preferring: PPGU16_39700.
  2-Bromomaleylacetate => 2-Maleylacetate. 2-Bromomaleylacetate + NADH + H+ <=> 2-Maleylacetate + NAD+ + Bromide (R07781, EC 1.3.1.32). Catalysed by maleylacetate reductase: macA_1, macA_2.
  2-Fluorobenzoate => 6-Fluorocyclohexadiene-cis,cis-1,2-diol-1-carboxylate. 2-Fluorobenzoate + NADH + H+ + Oxygen <=> 6-Fluorocyclohexadiene-cis,cis-1,2-diol-1-carboxylate + NAD+ (R08101, EC 1.14.12.10). Catalysed by benzoate/toluate 1,2-dioxygenase subunit alpha: benA; benzoate/toluate 1,2-dioxygenase subunit beta: benB; benzoate/toluate 1,2-dioxygenase reductase component: benC.
  3-Fluorobenzoate => 5-Fluorocyclohexadiene-cis,cis-1,2-diol-1-carboxylate. 3-Fluorobenzoate + NADH + H+ + Oxygen <=> 5-Fluorocyclohexadiene-cis,cis-1,2-diol-1-carboxylate + NAD+ (R08109, EC 1.14.12.10). Catalysed by benzoate/toluate 1,2-dioxygenase subunit alpha: benA; benzoate/toluate 1,2-dioxygenase subunit beta: benB; benzoate/toluate 1,2-dioxygenase reductase component: benC.
  5-Fluorocyclohexadiene-cis,cis-1,2-diol-1-carboxylate => 4-Fluorocatechol. 5-Fluorocyclohexadiene-cis,cis-1,2-diol-1-carboxylate + NAD+ <=> 4-Fluorocatechol + NADH + CO2 + H+ (R08112, EC 1.3.1.25). Catalysed by dihydroxycyclohexadiene carboxylate dehydrogenase: benD.
  4-Fluorobenzoate => 4-Fluorocyclohexadiene-cis,cis-1,2-diol-1-carboxylate. 4-Fluorobenzoate + NADH + H+ + Oxygen <=> 4-Fluorocyclohexadiene-cis,cis-1,2-diol-1-carboxylate + NAD+ (R08110, EC 1.14.12.10). Catalysed by benzoate/toluate 1,2-dioxygenase subunit alpha: benA; benzoate/toluate 1,2-dioxygenase subunit beta: benB; benzoate/toluate 1,2-dioxygenase reductase component: benC.
  4-Fluorocyclohexadiene-cis,cis-1,2-diol-1-carboxylate => 4-Fluorocatechol. 4-Fluorocyclohexadiene-cis,cis-1,2-diol-1-carboxylate + NAD+ <=> 4-Fluorocatechol + NADH + CO2 + H+ (R08113, EC 1.3.1.25). Catalysed by dihydroxycyclohexadiene carboxylate dehydrogenase: benD.

Modules complete in this genome:
  Benzoate degradation, benzoate => catechol / methylbenzoate => methylcatechol (M00551)
  Catechol ortho-cleavage, catechol => 3-oxoadipate (M00568)
